# Biotin metabolism - Corynebacterium ulcerans BR-AD22
KEGG pathway cul00780
Organism: Corynebacterium ulcerans BR-AD22 (Prokaryotes > Bacteria > Actinomycetota > Corynebacterium)
Derived from the reference map by orthology, which does not show that the pathway is active here.
Class: Metabolism > Metabolism of cofactors and vitamins

Biotin biosynthesis, pimeloyl-ACP/CoA => biotin (module M00123, complete in this genome):
1. Pimeloyl-[acyl-carrier protein] => 8-Amino-7-oxononanoate. Pimeloyl-[acyl-carrier protein] + L-Alanine <=> 8-Amino-7-oxononanoate + Acyl-carrier protein + CO2 (R10124, EC 2.3.1.47). Catalysed by 8-amino-7-oxononanoate synthase: bioF (CULC22_01292).
2. New starting compound: Pimeloyl-CoA => 8-Amino-7-oxononanoate. Pimeloyl-CoA + L-Alanine <=> 8-Amino-7-oxononanoate + CoA + CO2 (R03210, EC 2.3.1.47). Catalysed by 8-amino-7-oxononanoate synthase: bioF.
3. 8-Amino-7-oxononanoate => 7,8-Diaminononanoate. S-Adenosyl-L-methionine + 8-Amino-7-oxononanoate <=> S-Adenosyl-4-methylthio-2-oxobutanoate + 7,8-Diaminononanoate (R03231, EC 2.6.1.62). Catalysed by adenosylmethionine---8-amino-7-oxononanoate aminotransferase: bioA (CULC22_01045).
4. 7,8-Diaminononanoate => Dethiobiotin. ATP + 7,8-Diaminononanoate + CO2 <=> ADP + Orthophosphate + Dethiobiotin (R03182, EC 6.3.3.3). Catalysed by dethiobiotin synthetase: bioD1 (CULC22_01043), bioD2 (CULC22_01046).
5. Dethiobiotin => Biotin. Dethiobiotin + Sulfur donor + 2 S-Adenosyl-L-methionine + 2 e- + 2 H+ <=> Biotin + 2 L-Methionine + 2 5'-Deoxyadenosine (R01078, EC 2.8.1.6). Catalysed by biotin synthase: bioB1 (CULC22_00089), bioB2 (CULC22_00977).

Further reactions:
Pimelate => Pimeloyl-CoA. ATP + Pimelate + CoA <=> AMP + Diphosphate + Pimeloyl-CoA (R03209, EC 6.2.1.14). Catalysed by 6-carboxyhexanoate--CoA ligase: bioW (CULC22_01291).
8-Amino-7-(carboxyamino)nonanoate => Dethiobiotin. 8-Amino-7-(carboxyamino)nonanoate + ATP <=> Dethiobiotin + ADP + Orthophosphate (R12934, EC 6.3.3.3). Catalysed by dethiobiotin synthetase: bioD1, bioD2.
Biotin => Biotinyl-5'-AMP. ATP + Biotin <=> Diphosphate + Biotinyl-5'-AMP (R01074, EC 6.3.4.15). Catalysed by BirA family transcriptional regulator, biotin operon repressor / biotin---[acetyl-CoA-carboxylase] ligase: birA (CULC22_00543).
Biotinyl-5'-AMP => Holo-[carboxylase]. Biotinyl-5'-AMP + Apo-[carboxylase] <=> AMP + Holo-[carboxylase] (R05145, EC 6.3.4.15). Catalysed by BirA family transcriptional regulator, biotin operon repressor / biotin---[acetyl-CoA-carboxylase] ligase: birA.

Modules complete in this genome:
Biotin biosynthesis, pimeloyl-ACP/CoA => biotin (M00123)
Biotin biosynthesis, BioW pathway, pimelate => pimeloyl-CoA => biotin (M00577)
